Cardiolipin Biosynthesis CL(a-13:0/a-13:0/i-16:0/i-18:0) (SMP0043835, PW044739)

Organism: Homo sapiens
Category: Disease

Description
Cardiolipin (CL) is an important component of the inner mitochondrial membrane where it constitutes about 20% of the total lipid composition. It is essential for the optimal function of numerous enzymes that are involved in mitochondrial energy metabolism. (Wikipedia) Cardiolipin biosynthesis occurs mainly in the mitochondria, but there also exists an alternative synthesis route for CDP-diacylglycerol that takes place in the endoplasmic reticulum. This second route may supplement this pathway. All membrane-localized enzymes are coloured dark green in the image. First, dihydroxyacetone phosphate (or glycerone phosphate) from glycolysis is used by the cytosolic enzyme glycerol-3-phosphate dehydrogenase [NAD(+)] to synthesize sn-glycerol 3-phosphate. Second, the mitochondrial outer membrane enzyme glycerol-3-phosphate acyltransferase esterifies an acyl-group to the sn-1 position of sn-glycerol 3-phosphate to form 1-acyl-sn-glycerol 3-phosphate (lysophosphatidic acid or LPA). Third, the enzyme 1-acyl-sn-glycerol-3-phosphate acyltransferase converts LPA into phosphatidic acid (PA or 1,2-diacyl-sn-glycerol 3-phosphate) by esterifying an acyl-group to the sn-2 position of the glycerol backbone. PA is then transferred to the inner mitochondrial membrane to continue cardiolipin synthesis. Fourth, magnesium-dependent phosphatidate cytidylyltransferase catalyzes the conversion of PA into CDP-diacylglycerol. Fifth, CDP-diacylglycerol--glycerol-3-phosphate 3-phosphatidyltransferase synthesizes phosphatidylglycerophosphate (PGP). Sixth, phosphatidylglycerophosphatase and protein-tyrosine phosphatase dephosphorylates PGP to form phosphatidylglycerol (PG). Last, cardiolipin synthase catalyzes the synthesis of cardiolipin by transferring a phosphatidyl group from a second CDP-diacylglycerol to PG. It requires a divalent metal cation cofactor. Newly synthesized cardiolipins undergo remodeling, a process carried out by the enzyme tafazzin. A mutated tafazzin gene disrupts this post-synthetic remodeling and causes Barth syndrome (BTHS), an X-linked human disease (PMID: 16973164). BTHS patients seem to lack acyl specificity and consequently, many potential cardiolipin species can exist (PMID: 16226238).

Steps
1. NADH + Dihydroxyacetone phosphate + Hydrogen Ion => NAD + Glycerol 3-phosphate; enzyme: Glycerol-3-phosphate dehydrogenase [NAD(+)], cytoplasmic (GPD1)
2. Anteisotridecanoyl-CoA + Glycerol 3-phosphate => Coenzyme A + LPA(a-13:0/0:0); enzyme: Glycerol-3-phosphate acyltransferase 1, mitochondrial (GPAM)
3. Anteisotridecanoyl-CoA + LPA(a-13:0/0:0) => Coenzyme A + PA(a-13:0/a-13:0); enzyme: 1-acyl-sn-glycerol-3-phosphate acyltransferase epsilon (AGPAT5)
4. Cytidine triphosphate + PA(a-13:0/a-13:0) => CDP-DG(a-13:0/a-13:0) + Pyrophosphate; enzyme: Phosphatidate cytidylyltransferase 2 (CDS2); EC 2.7.7.41
5. CDP-DG(a-13:0/a-13:0) + Glycerol 3-phosphate => Cytidine monophosphate + PGP(a-13:0/a-13:0); enzyme: CDP-diacylglycerol--glycerol-3-phosphate 3-phosphatidyltransferase, mitochondrial (PGS1); EC 2.7.8.5
6. Water + PGP(a-13:0/a-13:0) => Phosphate + PG(a-13:0/a-13:0); enzyme: Phosphatidylglycerophosphatase and protein-tyrosine phosphatase 1 (PTPMT1)
7. CDP-DG(i-16:0/i-18:0) + PG(a-13:0/a-13:0) => Cytidine monophosphate + CL(a-13:0/a-13:0/i-16:0/i-18:0); enzyme: Cardiolipin synthase (CRLS1)

Linked pathways
Glycolysis via Dihydroxyacetone phosphate

Proteins
Phosphatidate cytidylyltransferase 2 (CDS2, O95674); Cardiolipin synthase (CRLS1, Q9UJA2); CDP-diacylglycerol--glycerol-3-phosphate 3-phosphatidyltransferase, mitochondrial (PGS1, Q32NB8); Glycerol-3-phosphate acyltransferase 1, mitochondrial (GPAM, Q9HCL2); Glycerol-3-phosphate dehydrogenase [NAD(+)], cytoplasmic (GPD1, P21695); Phosphatidylglycerophosphatase and protein-tyrosine phosphatase 1 (PTPMT1, Q8WUK0); 1-acyl-sn-glycerol-3-phosphate acyltransferase epsilon (AGPAT5, Q9NUQ2)

Metabolites
Anteisotridecanoyl-CoA; CDP-DG(a-13:0/a-13:0); CDP-DG(i-16:0/i-18:0); CL(a-13:0/a-13:0/i-16:0/i-18:0); Coenzyme A; Cytidine monophosphate; Cytidine triphosphate; Dihydroxyacetone phosphate; Glycerol 3-phosphate; Hydrogen Ion; LPA(a-13:0/0:0); NAD; NADH; PA(a-13:0/a-13:0); PG(a-13:0/a-13:0); PGP(a-13:0/a-13:0); Phosphate; Pyrophosphate; Water

References
PMID 16678169, PMID 21173190, PMID 22409430, PMID 18238778, PMID 16460752, PMID 24549054, PMID 7772607, PMID 14702039, PMID 17974005